One subsystem of EMBL GEMs Bacillus infantis NRRL B 14911, a genome-scale metabolic model of Bacillus infantis NRRL B 14911: 6 reactions and 7 genes.
The model file names no subsystems; reactions are grouped by the subsystem or pathway that their identifiers have in BiGG, VMH, KEGG or MetaCyc, so a group may be only a fragment of its pathway.

1. Acetyl CoA C acyltransferase  decanoyl CoA, EC 2.3.1.16
   Acetyl-CoA + Decanoyl CoA <=> 3-Oxododecanoyl-CoA + CoA  (cytosol)
   Genes: ACZZZ1_RS21135

2. Acetyl CoA C acyltransferase  dodecanoyl CoA
   Acetyl-CoA + Dodecanoyl CoA n C120CoA <=> 3-Oxotetradecanoyl-CoA + CoA  (cytosol)
   Genes: ACZZZ1_RS21135

3. Acyl CoA dehydrogenase  2 methylbutnoyl CoA, EC 1.3.99.2
   O2 + 2 2-Methylbutanoyl-CoA => 2 H2O + 2 Trans-2-Methylbut-2-enoyl-CoA  (cytosol)
   Genes: ACZZZ1_RS18105 or ACZZZ1_RS21130 or WP_009793728.1

4. Acyl CoA dehydrogenase  decanoyl CoA, EC 1.1.1, 1.3.99.3
   NAD+ + Decanoyl CoA <=> Trans-Dec-2-enoyl-CoA + H+ + NADH  (cytosol)
   Genes: ACZZZ1_RS23675 or WP_009792586.1

5. Acyl CoA dehydrogenase  dodecanoyl CoA
   NAD+ + Dodecanoyl CoA n C120CoA <=> H+ + NADH + Trans Dodec 2 enoyl CoA  (cytosol)
   Genes: ACZZZ1_RS23675 or WP_009792586.1

6. 3 hydroxyacyl CoA dehydrogenase
   NAD+ + 3-Hydroxy-2-methylpropanoate => H+ + NADH + S Methylmalonate semialdehyde  (cytosol)
   Genes: WP_009791498.1

Genes: ACZZZ1_RS21135, ACZZZ1_RS18105, ACZZZ1_RS21130, WP_009793728.1, ACZZZ1_RS23675, WP_009792586.1, WP_009791498.1

Subsystem: Lipids